Organism: Dialister invisus DSM 15470
Category: Metabolite Pathway / Metabolic
Propagated by homology from SMP0001765

Summary:
Phospholipids are membrane components in E. coli. The major phospholipids of E. coli are phosphatidylethanolamine, phosphatidylglycerol, and cardiolipin. All phospholipids contain sn-glycerol-3-phosphate esterified with fatty acids at the sn-1 and sn-2 positions. The reaction starts from a glycerone phosphate (dihydroxyacetone phosphate) produced in glycolysis. The glycerone phosphate is transformed into an sn-glycerol 3-phosphate (glycerol 3 phosphate) by NADPH-driven glycerol-3-phosphate dehydrogenase. sn-Glycerol 3-phosphate is transformed to a 1-acyl-sn-glycerol 3-phosphate (lysophosphatidic acid). This can be achieved by an sn-glycerol-3-phosphate acyltransferase that interacts either with a long-chain acyl-CoA or with an acyl-[acp]. The 1-acyl-sn-glycerol 3-phosphate is transformed into a 1,2-diacyl-sn-glycerol 3-phosphate (phosphatidic acid) through a 1-acylglycerol-3-phosphate O-acyltransferase. This compound is then converted into a CPD-diacylglycerol through a CTP phosphatidate cytididyltransferase. CPD-diacylglycerol can be transformed either into an L-1-phosphatidylserine or an L-1-phosphatidylglycerol-phosphate through a phosphatidylserine synthase or a phosphatidylglycerophosphate synthase, respectively. The L-1-phosphatidylserine transforms into L-1-phosphatidylethanolamine through a phosphatidylserine decarboxylase. On the other hand, L-1-phosphatidylglycerol-phosphate gets transformed into an L-1-phosphatidyl-glycerol through a phosphatidylglycerophosphatase. These 2 products combine to produce a cardiolipin and an ethanolamine. The L-1 phosphatidyl-glycerol can also interact with cardiolipin synthase resulting in a glycerol and a cardiolipin.

Pathway: Phospholipid Biosynthesis CL(10:0/16:0/10:0/16:0) (SMP0561331)